One subsystem of Acinetobacter baumannii ATCC 17978 SEED model (ModelSEED/ProjectNotebooks), a genome-scale metabolic model of Acinetobacter baumannii ATCC 17978: 5 reactions and 6 genes.

1. ATP:sulfate adenylyltransferase, EC 2.7.7.4
   ATP + Sulfate + H+ <-> PPi + APS  (cytosol)
   Genes: peg.1028 and peg.1029

2. ATP:adenylylsulfate 3'-phosphotransferase, EC 2.7.1.25
   ATP + APS <-> ADP + 3-phosphoadenylylsulfate  (cytosol)
   Genes: peg.1029

3. APSPTi, EC 1.8.4.10
   APS + trdrd -> AMP + Sulfite + trdox  (cytosol)
   Genes: peg.2878

4. hydrogen-sulfide:NADP+ oxidoreductase, EC 1.8.1.2
   3 NADPH + 4 H+ + Sulfite -> 3 H2O + 3 NADP + H2S  (cytosol)
   Genes: peg.2943

5. Ferredoxin:NADP+ oxidoreductase, EC 1.18.1.2
   NADP + H+ + Reducedferredoxin <-> NADPH + Oxidizedferredoxin  (cytosol)
   Genes: peg.2403 or peg.793

Subsystem: Inorganic Sulfur Assimilation